# Pyruvate metabolism - Sulfurospirillum diekertiae JPD-1
KEGG pathway sulj00620
Organism: Sulfurospirillum diekertiae JPD-1 (Prokaryotes > Bacteria > Campylobacterota > Sulfurospirillum)
The steps and any description are KEGG's general ones. This genome's genes are matched to them by orthology.
Class: Metabolism > Carbohydrate metabolism

Phosphate acetyltransferase-acetate kinase pathway, acetyl-CoA => acetate (module M00579, complete in this genome):
1. Acetyl-CoA <=> Acetyl phosphate. Acetyl-CoA + Orthophosphate <=> CoA + Acetyl phosphate (R00230, EC 2.3.1.8). Catalysed by phosphate acetyltransferase: SJPD1_1460.
2. Acetyl phosphate <=> Acetate. ATP + Acetate <=> ADP + Acetyl phosphate (R00315, EC 2.7.2.1). Catalysed by acetate kinase: SJPD1_1461.

Further reactions:
- Pyruvate <=> Acetyl-CoA. 2 Reduced ferredoxin + Acetyl-CoA + CO2 + 2 H+ <=> 2 Oxidized ferredoxin + Pyruvate + CoA (R01196, EC 1.2.7.1, 1.2.7.11). Catalysed by 2-oxoglutarate/2-oxoacid ferredoxin oxidoreductase subunit alpha: SJPD1_1425; 2-oxoglutarate/2-oxoacid ferredoxin oxidoreductase subunit beta: SJPD1_1426; pyruvate-ferredoxin/flavodoxin oxidoreductase: SJPD1_2361.
- Pyruvate <=> Acetyl-CoA. Pyruvate + CoA + Oxidized flavodoxin <=> Acetyl-CoA + CO2 + Reduced flavodoxin (R10866, EC 1.2.8.1). Catalysed by pyruvate-ferredoxin/flavodoxin oxidoreductase: SJPD1_2361.
- (S)-Malate <=> Pyruvate + CO2. (S)-Malate + NADP+ <=> Pyruvate + CO2 + NADPH + H+ (R00216, EC 1.1.1.40). Catalysed by malate dehydrogenase (oxaloacetate-decarboxylating)(NADP+): SJPD1_2779.
- Oxaloacetate <=> (S)-Malate. (S)-Malate + NAD+ <=> Oxaloacetate + NADH + H+ (R00342, EC 1.1.1.37). Catalysed by malate dehydrogenase: SJPD1_1421.
- Pyruvate <=> Phosphoenolpyruvate. ATP + Pyruvate + H2O <=> AMP + Phosphoenolpyruvate + Orthophosphate (R00199, EC 2.7.9.2). Catalysed by pyruvate, water dikinase: SJPD1_1573.
- Phosphoenolpyruvate => Pyruvate. ATP + Pyruvate <=> ADP + Phosphoenolpyruvate (R00200, EC 2.7.1.40). Catalysed by pyruvate kinase: SJPD1_0611.
- Acetyl phosphate => Acetate. Acetyl phosphate + H2O <=> Acetate + Orthophosphate (R00317, EC 3.6.1.7). Catalysed by acylphosphatase: SJPD1_1458.
- Acetate <=> Acetyl adenylate. ATP + Acetate <=> Diphosphate + Acetyl adenylate (R00316, EC 6.2.1.1). Catalysed by acetyl-CoA synthetase: SJPD1_1950.
- Acetyl adenylate <=> Acetyl-CoA. Acetyl adenylate + CoA <=> AMP + Acetyl-CoA (R00236, EC 6.2.1.1). Catalysed by acetyl-CoA synthetase: SJPD1_1950.
- Acetyl-CoA => (R)-2-Hydroxybutane-1,2,4-tricarboxylate. Acetyl-CoA + H2O + 2-Oxoglutarate <=> (R)-2-Hydroxybutane-1,2,4-tricarboxylate + CoA (R00271, EC 2.3.3.14). Catalysed by homocitrate synthase NifV: SJPD1_1226.
- Pyruvate => Oxaloacetate. ATP + Pyruvate + HCO3- <=> ADP + Orthophosphate + Oxaloacetate (R00344, EC 6.4.1.1). Catalysed by pyruvate carboxylase subunit A: SJPD1_2308; pyruvate carboxylase subunit B: SJPD1_0722.
- Pyruvate => Acetate. Pyruvate + Ubiquinone + H2O <=> Acetate + Ubiquinol + CO2 (R03145, EC 1.2.5.1). Catalysed by pyruvate dehydrogenase (quinone): SJPD1_1666.
- Acetyl-CoA => Malonyl-CoA. ATP + Acetyl-CoA + HCO3- <=> ADP + Orthophosphate + Malonyl-CoA (R00742, EC 6.4.1.2). Catalysed by acetyl-CoA carboxylase, biotin carboxylase subunit: SJPD1_2782; acetyl-CoA carboxylase carboxyl transferase subunit alpha: SJPD1_2277; acetyl-CoA carboxylase carboxyl transferase subunit beta: SJPD1_0642; acetyl-CoA carboxylase biotin carboxyl carrier protein: SJPD1_2783.
- Acetyl-CoA => alpha-Isopropylmalate. alpha-Isopropylmalate + CoA <=> Acetyl-CoA + 3-Methyl-2-oxobutanoic acid + H2O (R01213, EC 2.3.3.13). Catalysed by 2-isopropylmalate synthase: SJPD1_2215, SJPD1_0917.
- Oxaloacetate <=> Phosphoenolpyruvate. ATP + Oxaloacetate <=> ADP + Phosphoenolpyruvate + CO2 (R00341, EC 4.1.1.49). Catalysed by phosphoenolpyruvate carboxykinase (ATP): SJPD1_0723.
- Phosphoenolpyruvate => Pyruvate. Nucleoside triphosphate + Pyruvate <=> NDP + Phosphoenolpyruvate (R02320, EC 2.7.1.40). Catalysed by pyruvate kinase: SJPD1_0611.
- Oxaloacetate => Pyruvate. Oxaloacetate + 2 Sodium cation <=> Pyruvate + CO2 + 2 Sodium cation (R12212, EC 7.2.4.2). Catalysed by oxaloacetate decarboxylase (Na+ extruding) subunit gamma: SJPD1_0721.
- (S)-Malate <=> Fumarate. (S)-Malate <=> Fumarate + H2O (R01082, EC 4.2.1.2). Catalysed by fumarate hydratase subunit alpha: SJPD1_1642; fumarate hydratase subunit beta: SJPD1_1641; fumarate hydratase, class II: SJPD1_1431.
- Fumarate => Succinate. Quinone + Succinate <=> Hydroquinone + Fumarate (R02164, EC 1.3.5.1). Catalysed by succinate dehydrogenase flavoprotein subunit: SJPD1_0506; succinate dehydrogenase iron-sulfur subunit: SJPD1_0507; succinate dehydrogenase subunit C: SJPD1_0505.
- (S)-Malate <=> Oxaloacetate. (S)-Malate + FAD <=> Oxaloacetate + FADH2 (R01257, EC 1.1.5.4). Catalysed by malate dehydrogenase (quinone): SJPD1_0604.
- (S)-Lactate <=> Pyruvate. (S)-Lactate + NAD+ <=> Pyruvate + NADH + H+ (R00703, EC 1.1.1.27). Catalysed by L-lactate dehydrogenase: SJPD1_0396.
- (S)-Lactate <=> (R)-Lactate (R01450, EC 5.1.2.1). Catalysed by lactate racemase: SJPD1_1640.
- Ethanol <=> Acetaldehyde. Ethanol + NADP+ <=> Acetaldehyde + NADPH + H+ (R00746, EC 1.1.1.2). Catalysed by alcohol dehydrogenase (NADP+): SJPD1_2105.
- Acetaldehyde <=> Acetate. Acetaldehyde + NAD+ + H2O <=> Acetate + NADH + H+ (R00710, EC 1.2.1.3). Catalysed by aldehyde dehydrogenase (NAD+): SJPD1_0185.
- Acetaldehyde <=> Acetate. Acetaldehyde + NADP+ + H2O <=> Acetate + NADPH + H+ (R00711, EC 1.2.1.-). Catalysed by aldehyde dehydrogenase: SJPD1_2710.
- (R)-S-Lactoylglutathione => (R)-Lactate. (R)-S-Lactoylglutathione + H2O <=> Glutathione + (R)-Lactate (R01736, EC 3.1.2.6). Catalysed by hydroxyacylglutathione hydrolase: SJPD1_1708.

Modules complete in this genome:
- Phosphate acetyltransferase-acetate kinase pathway, acetyl-CoA => acetate (M00579)
- Pyruvate oxidation, pyruvate => acetyl-CoA (M00307)
